L_fermentum (behzadk/ParaGEM), a genome-scale metabolic model of an organism or community that the file does not name: subsystems with one or two reactions
The model file names no subsystems; reactions are grouped by the subsystem or pathway that their identifiers have in BiGG, VMH, KEGG or MetaCyc, so a group may be only a fragment of its pathway.

1. 2 succinyl 6 hydroxy 2 4 cyclohexadiene 1 carboxylate synthase, EC 2.2.1.9, 2.5.1.64, 4.1.1.71
   2-Oxoglutarate + H+ + Isochorismate -> 2-Succinyl-6-hydroxy-2,4-cyclohexadiene-1-carboxylate + CO2 + Pyruvate  (cytosol)
Subsystem: Ubiquinone and other terpenoid-quinone biosynthesis

1. 3-oxoadipate CoA-transferase, EC 2.8.3.6
   Succinyl-CoA + 3-Oxoadipate -> 3-Oxoadipyl-CoA + Succinate  (cytosol)
Subsystem: Aromatic Compounds Degradation, B Ketoadipate pathway

1. 3-oxoadipyl-CoA thiolase, EC 2.3.1.174
   CoA + 3-Oxoadipyl-CoA -> Acetyl-CoA + Succinyl-CoA  (cytosol)
   Genes: EEI21892_1
Subsystem: Benzoate degradation

1. Phosphoacetylglucosamine mutase, EC 5.4.2.3
   N-Acetyl-D-glucosamine 6-phosphate <-> N-Acetyl-D-glucosamine 1-phosphate  (cytosol)
Subsystem: Aminosugars metabolism

1. Acetolactate decarboxylase, EC 4.1.1.5
   (S)-2-Acetolactate + H+ -> CO2 + R Acetoin  (cytosol)
   Genes: EEI22452_1
Subsystem: Carbohydrate Metabolism

1. Acylphosphatase (2), EC 3.6.1.7
   Acetyl phosphate + H2O -> Acetate + H+ + Phosphate  (cytosol)
   Genes: EEI21381_1
Subsystem: Pyruvate Met

1. Adenylate kinase (d form)
   DAMP + DATP <-> 2 DADP  (cytosol)
   Genes: EEI21433_1
Subsystem: Nucleotides

1. Murein lytic transglycosylase (murein4p4p) (periplasm)
   Two linked disacharide tetrapeptide murein units (uncrosslinked, middle of chain) -> 2 N-Acetyl-D-glucosamine(anhydrous)N-Acetylmuramyl-tetrapeptide  (periplasm)
2. N-Acetyl-D-glucosamine(anhydrous)N-Acetylmuramyl-tetrapeptide amidase (periplasm)
   N-Acetyl-D-glucosamine(anhydrous)N-Acetylmuramyl-tetrapeptide + H2O -> L-alanine-D-glutamate-meso-2,6-diaminoheptanedioate-D-alanine + N-Acetyl-D-glucosamine(anhydrous)N-Acetylmuramic acid  (periplasm)
Subsystem: Murein Recycling

1. Phosphoribosylaminoimidazole carboxylase  ATP dependent
   5-amino-1-(5-phospho-D-ribosyl)imidazole + ATP + CO2 + H2O -> 5-amino-1-(5-phospho-D-ribosyl)imidazole-4-carboxylate + ADP + 2 H+ + Phosphate  (cytosol)
   Genes: EEI22706_1 and EEI22707_1
Subsystem: Purine metabolism (De novo)

1. Pyruvate dehydrogenase (dihydrolipoamide dehydrogenase) reversible, EC 1.8.1.4
   NAD+ + Dihydrolipoamide -> H+ + NADH + Lipoamide  (cytosol)
   Genes: EEI22061_1
2. Oxoglutarate dehydrogenase (lipoamide), EC 1.2.4.2
   2-Oxoglutarate + H+ + Lipoamide <-> CO2 + S Succinyldihydrolipoamide  (cytosol)
Subsystem: TCA cycle

1. Alcohol dehydrogenase  glycerol  NADP, EC 1.1.1.72
   D-Glyceraldehyde + H+ + NADPH -> Glycerol + NADP+  (cytosol)
   Genes: EEI22687_1 or EEI22756_1
2. Dihydroxyacetone kinase, EC 2.7.1.29
   ATP + Dihydroxyacetone -> ADP + Dihydroxyacetone phosphate + H+  (cytosol)
   Genes: EEI21711_1
Subsystem: Glycerolipid metabolism

1. Amylose hydrolysis by alpha-1,4-amylase
   199 H2O + Amylose (n=300 repeat units, alpha-1,4-glc) -> 100 D-Glucose + 100 Maltose  (extracellular space)
   Genes: EEI21226_1
Subsystem: Starch metabolism

1. Arginine/ornithine antiporter
   Ornithine [cytosol] + L-Arginine [extracellular space] <-> L-Arginine [cytosol] + Ornithine [extracellular space]
   Genes: EEI21221_1 or EEI22892_1
Subsystem: ARG transport

1. Benzyl alcohol dehydrogenase, EC 1.1.1.90
   NAD+ + Benzyl alcohol <-> H+ + NADH + Benzaldehyde  (cytosol)
   Genes: EEI21863_1
2. Benzaldehyde dehydrogenase, EC 1.2.1.29
   H2O + NAD+ + Benzaldehyde -> 2 H+ + NADH + Benzoate  (cytosol)
Subsystem: Aromatic Compound degradation

1. Catechol 2 3 dioxygenase, EC 1.13.11.2
   O2 + Catechol -> 2-Hydroxymuconate semialdehyde  (cytosol)
2. 2 hydroxymuconic semi aldehyde, EC 3.7.1.9
   H2O + 2-Hydroxymuconate semialdehyde -> Formate + 2 H+ + 2-Oxopent-4-enoate  (cytosol)
   Genes: EEI21646_1
Subsystem: Aromatic Compounds Degradation, Toluene Pathway

1. Celluase
   2 H2O + Cellulose (n=6 repeating units) -> 3 Cellobiose  (cytosol)
Subsystem: Cellulose Metabolism

1. Dihydroneopterin aldolase
   Dihydroneopterin -> Glycolaldehyde + 2 Amino 4 hydroxy 6 hydroxymethyl 7 8 dihydropteridine  (cytosol)
   Genes: EEI21331_1 or EEI21332_1
Subsystem: Folate biosynthesis

1. GTP cyclohydrolase II
   GTP + 3 H2O -> Formate + 2 H+ + Diphosphate + 2 5 Diamino 6 hydroxy 4 5 phosphoribosylamino pyrimidine  (cytosol)
   Genes: EEI22277_1
2. Diaminohydroxyphosphoribosylaminopyrimidine deaminase
   H+ + H2O + 2 5 Diamino 6 hydroxy 4 5 phosphoribosylamino pyrimidine -> 5-Amino-6-(5'-phosphoribosylamino)uracil + Ammonium  (cytosol)
   Genes: EEI22275_1
Subsystem: Riboflavin metabolism

1. Fatty acid  CoA ligase  tetradecanoate
   ATP + CoA + Tetradecanoate (n-C14:0) -> AMP + Diphosphate + Tetradecanoyl-CoA (n-C14:0CoA)  (cytosol)
2. Fatty acid  CoA ligase  octadecanoate, EC 6.2.1.3
   ATP + CoA + Octadecanoate (n-C18:0) -> AMP + Diphosphate + Stearyl CoA n C180CoA  (cytosol)
Subsystem: Fatty Acid Degradation

1. Fatty acid  CoA ligase  hexadecanoate, EC 6.2.1.3
   ATP + CoA + Hexadecanoate (n-C16:0) -> AMP + Palmitoyl-CoA (n-C16:0CoA) + Diphosphate  (cytosol)
2. Fatty acid  CoA ligase  octadecenoate
   ATP + CoA + Octadecenoate (n-C18:1) -> AMP + Octadecenoyl-CoA (n-C18:1CoA) + Diphosphate  (cytosol)
Subsystem: Fatty acid activation

1. FMN dependent monooxygenase  butanesulfonate
   O2 + Butanesulfonate + Flavin mononucleotide reduced -> Butanal + FMN + H+ + H2O + Sulfite  (cytosol)
2. Sulfite reductase  NADPH2, EC 1.8.1.2
   4 H+ + 3 NADPH + Sulfite -> 3 H2O + Hydrogen sulfide + 3 NADP+  (cytosol)
Subsystem: Phosphate and sulfur

1. Quinon:iron(III) oxidoreductase
   2 Fe3+ [extracellular space] + Ubiquinol [cytosol] -> 2 Fe2+ [extracellular space] + 2 H+ [extracellular space] + Ubiquinone [cytosol]
Subsystem: Energy Metabolism

1. Fumarate reductase / succinate dehydrogenase (irreversible) (periplasmic, membrane potential dissipating)
   Menaquinone 8 [cytosol] + Succinate [cytosol] + 2 H+ [periplasm] -> Fumarate [cytosol] + 2 H+ [cytosol] + Menaquinol 8 [cytosol]
2. Isobutyryl-CoA mutase, EC 5.4.99.13
   Butanoyl-CoA <-> Isobutyryl-CoA  (cytosol)
Subsystem: Central Metabolism

1. Glycerol-3-phosphate cytidylyltransferase, EC 2.7.7.39
   CTP + Glycerol 3-phosphate + H+ -> Diphosphate + CDPglycerol  (cytosol)
Subsystem: Teichoic acid biosynthesis

1. Galactose 1 phosphate uridylyltransferase, EC 2.7.7.64
   Alpha-D-Galactose 1-phosphate + H+ + UTP <-> Diphosphate + UDPgalactose  (cytosol)
   Genes: EEI22857_1
2. Raffinose galactohydrolase, EC 3.2.1.22
   H2O + Raffinose -> D-Galactose + Sucrose  (cytosol)
   Genes: EEI22855_1
Subsystem: Galactose metabolism

1. Glycine-cleavage complex, EC 1.4.4.2
   Glycine + H+ + Lipoylprotein -> CO2 + S Aminomethyldihydrolipoylprotein  (cytosol)
Subsystem: Glycine, serine and threonine metabolism

1. Glycine cleavage complex, EC 2.1.2.10
   5,6,7,8-Tetrahydrofolate + S Aminomethyldihydrolipoylprotein -> 5,10-Methylenetetrahydrofolate + Ammonium + Dihydrolipolprotein  (cytosol)
Subsystem: One carbon pool by folate

1. D-glucarate transport via proton symport, reversible
   D-Glucarate [extracellular space] + H+ [extracellular space] <-> D-Glucarate [cytosol] + H+ [cytosol]
   Genes: EEI21909_1
Subsystem: Putative Transporters

1. Glutamine synthetase, EC 6.3.1.2
   ATP + L-Glutamate + Ammonium -> ADP + L-Glutamine + H+ + Phosphate  (cytosol)
   Genes: EEI21399_1
Subsystem: Glutamate metabolism

1. Glycerate kinase, EC 2.7.1.31
   ATP + (R)-Glycerate -> 3-Phospho-D-glycerate + ADP + H+  (cytosol)
   Genes: EEI22446_1
Subsystem: Glyoxylate Metabolism

1. Glycogen hydrolysis by samylases
   1124 H2O + Glycogen (n=1500 repeat units) (glc alpha 1,4/6 glc) -> 750 D-Glucose + 375 Maltose  (extracellular space)
   Genes: EEI21226_1
Subsystem: Glycogen Metabolism

1. L-lysine transport via ABC system, EC 3.6.3.21
   ATP [cytosol] + H2O [cytosol] + L-Lysine [extracellular space] -> ADP [cytosol] + H+ [cytosol] + L-Lysine [cytosol] + Phosphate [cytosol]
   Genes: EEI21487_1
2. Raffinose transport via ABC system (import)
   ATP [cytosol] + H2O [cytosol] + Raffinose [extracellular space] -> ADP [cytosol] + H+ [cytosol] + Phosphate [cytosol] + Raffinose [cytosol]
Subsystem: ATP-driven transport

1. Myo Inositol 1 phosphate synthase, EC 5.5.1.4
   D-Glucose 6-phosphate -> 1D-myo-Inositol 1-phosphate  (cytosol)
Subsystem: Inositol phosphate metabolism

1. Metanesulfonate reductase  NADPH2, EC 1.8.2.2
   3 H2O + 3 NADP+ + Methanethiol <-> 4 H+ + Methanesulfonate + 3 NADPH  (cytosol)
2. Sulfite reductase (ferredoxin dependent)
   8 H+ + Sulfite + 3 Ferredoxin (reduced form 4:2) -> 3 H2O + Hydrogen sulfide + 3 Ferredoxin (oxidized form 4:2)  (cytosol)
Subsystem: Sulfur metabolism

1. Nicotinate-mononucleotide adenylyltransferase, EC 6.3.5.1
   ATP + Deamino-NAD+ + L-Glutamine + H2O -> AMP + L-Glutamate + H+ + NAD+ + Diphosphate  (cytosol)
   Genes: EEI21698_1
Subsystem: NAD Metabolism

1. NAPRTase, EC 2.4.2.11
   H+ + Nicotinate + 5-Phospho-alpha-D-ribose 1-diphosphate -> Nicotinate D-ribonucleotide + Diphosphate  (cytosol)
   Genes: EEI22942_1 or EEI22992_1
Subsystem: Nicotinate and nicotinamide metabolism

1. Nucleoside-triphosphatase (ATP), EC 3.6.4.9
   ATP + H2O -> ADP + H+ + Phosphate  (cytosol)
   Genes: EEI21245_1 or EEI22266_1 or EEI22621_1
2. ATP maintenance requirement, EC 3.6.1.15, 3.6.1.3, 3.6.1.5
   ATP + H2O -> ADP + H+ + Phosphate  (cytosol)
   Genes: none (spontaneous)
Subsystem: Biomass and maintenance functions

1. NTRARz
   Nitrate + Reduced thioredoxin -> H2O + Nitrite + Oxidized thioredoxin  (cytosol)
   Genes: EEI22501_1
Subsystem: Nitrite metabolism

1. Pyridoxal-5-phosphate synthase
   Glyceraldehyde 3-phosphate + L-Glutamine + Alpha-D-Ribose 5-phosphate -> L-Glutamate + H+ + 3 H2O + Phosphate + Pyridoxal 5'-phosphate  (cytosol)
2. Ornithine transacetylase, EC 2.3.1.35
   N2-Acetyl-L-ornithine + L-Glutamate <-> N-Acetyl-L-glutamate + Ornithine  (cytosol)
   Genes: EEI22225_1
Subsystem: Amino Acid Metabolism

1. Polyphosphate kinase
   ATP + Diphosphate -> ADP + Inorganic triphosphate  (cytosol)
   Genes: EEI21534_1 or EEI22908_1
2. Polyphosphate kinase
   ATP + Phosphate -> ADP + Diphosphate  (cytosol)
   Genes: EEI21534_1
Subsystem: Respiration

1. 4'-Phosphopantothenate:L-cysteine ligase, EC 6.3.2.5
   D-4'-Phosphopantothenate + ATP + L-Cysteine -> N-((R)-4-Phosphopantothenoyl)-L-cysteine + AMP + H+ + Diphosphate  (cytosol)
   Genes: EEI21239_1
Subsystem: CoA Biosynthesis

1. Raffinose hydrolyzing enzyme, EC 3.2.1.26
   H2O + Raffinose -> D-Fructose + Melibiose  (cytosol)
   Genes: EEI21537_1
Subsystem: Raffinose Metabolism

1. D sorbitol dehydrogenase  D fructose producing, EC 1.1.1.15
   NAD+ + D-Sorbitol -> D-Fructose + H+ + NADH  (cytosol)
   Genes: EEI22782_1
Subsystem: Fructose and mannose metabolism

1. D sorbitol transport in via proton symport
   H+ [extracellular space] + D-Sorbitol [extracellular space] -> H+ [cytosol] + D-Sorbitol [cytosol]
Subsystem: Secondary transporters

1. Serine-glyoxilate aminotransferase, EC 2.6.1.45
   Glyoxylate + L-Serine <-> Glycine + Hydroxypyruvate  (cytosol)
Subsystem: Glyoxylate and dicarboxylate metabolism

1. Thiaminase, EC 3.5.99.2
   H2O + Thiamin -> 4-Amino-5-hydroxymethyl-2-methylpyrimidine + 4-Methyl-5-(2-hydroxyethyl)-thiazole + H+  (cytosol)
   Genes: EEI22579_1
Subsystem: Thiamine metabolism

1. Tryptophan transaminase, EC 2.6.1.27
   2-Oxoglutarate + L-Tryptophan <-> L-Glutamate + Indolepyruvate  (cytosol)
   Genes: EEI21921_1 or EEI22694_1
Subsystem: Tryptophan metabolism